AGORA2 Helicobacter pylori GAM83T: Galactose metabolism
Organism: Helicobacter pylori GAM83T
3 reactions and 7 genes.
Reactions are grouped by the subsystem they have in other AGORA2 strains.

1. 2-dehydro-3-deoxy-6-phosphogalactonate aldolase (DDPGALA), EC 4.1.2.21
   2-Dehydro-3-deoxy-D-galactonate 6-phosphate <-> Glyceraldehyde 3-phosphate + Pyruvate  (cytoplasm)
   Genes: HMPREF1428_RS0102340 or WP_025451636.1 or WP_001966398.1 or HMPREF1428_RS09010
   MetaNetX MNXR55208

2. UTP-Glucose-1-Phosphate Uridylyltransferase (GALU), EC 2.7.7.9
   D-Glucose 1-phosphate + H+ + UTP <-> Diphosphate + UDPglucose  (cytoplasm)
   Genes: WP_001965889.1 or HMPREF1428_RS08450
   MetaNetX MNXR69105

3. UDPglucose 4-Epimerase (UDPG4E), EC 5.1.3.2
   UDPglucose <-> UDP-D-galactose(2-)  (cytoplasm)
   Genes: HMPREF1428_RS04360
   KEGG R00291; MetaNetX MNXR105057